Citric acid cycle in Anaerococcus hydrogenalis DSM 7454
Subsystem of AGORA 1.03 Anaerococcus hydrogenalis DSM 7454, a genome-scale metabolic model of Anaerococcus hydrogenalis DSM 7454. It holds 14 reactions and 6 genes.

reaction | equation | compartment | EC | gene rule | PMID
Aconitase | Citrate ⇌ Isocitrate | cytosol | 4.2.1.3 | 561177.4.peg.355 | -
aconitase (half-reaction B, Isocitrate hydro-lyase) | cis-Aconitate + H2O ⇌ Isocitrate | cytosol | 4.2.1.3 | 561177.4.peg.355 | -
isocitrate dehydrogenase NAD | Isocitrate + NAD+ ⇌ 2-Oxoglutarate + CO2 + NADH | cytosol | 1.1.1.286, 1.1.1.41 | 561177.4.peg.354 | -
aconitase (half-reaction A, Citrate hydro-lyase) | Citrate ⇌ cis-Aconitate + H2O | cytosol | 4.2.1.3 | 561177.4.peg.355 | -
Oxaloacetate synthase, reversible | Citrate + CoA + H+ ⇌ Acetyl-CoA + H2O + Oxaloacetate | cytosol | - | 561177.4.peg.353 | -
Malate Dehydrogenase | (S)-malate(2-) + NAD+ ⇌ H+ + NADH + Oxaloacetate | cytosol | 1.1.1.299, 1.1.1.37 | - | -
phosphoenolpyruvate carboxykinase | ATP + Oxaloacetate ⇌ ADP + CO2 + Phosphoenolpyruvate | cytosol | - | 561177.4.peg.1782 and 561177.4.peg.1783 | -
succinate dehyrdogenase | FADH2 + Ubiquinone-8 ⇌ FAD + Ubiquinol-8 | cytosol | - | - | -
fumarate reductase | Fumarate + Menaquinol 8 → Menaquinone 8 + Succinate | cytosol | - | - | -
succinate dehydrogenase | FAD + Succinate ⇌ FADH2 + Fumarate | cytosol | 1.3.5.1 | - | -
fumarate reductase | 2-Demethylmenaquinol 8 + Fumarate → 2-Demethylmenaquinone 8 + Succinate | cytosol | 1.3.99.1 | - | -
succinate dehydrogenase (irreversible) | Ubiquinone-8 + Succinate → Fumarate + Ubiquinol-8 | cytosol | - | - | -
fumarate reductase | Fumarate + Ubiquinol-8 → Ubiquinone-8 + Succinate | cytosol | - | - | -
Fumarase | Fumarate + H2O ⇌ (S)-malate(2-) | cytosol | 4.2.1.2 | 561177.4.peg.1775 | -

Genes: 561177.4.peg.355, 561177.4.peg.1775, 561177.4.peg.354, 561177.4.peg.353, 561177.4.peg.1782, 561177.4.peg.1783